Quorum sensing - Yersinia enterocolitica 2516-87
KEGG pathway yet02024
Organism: Yersinia enterocolitica 2516-87 (Prokaryotes > Bacteria > Enterobacteria > Yersinia)
Projected from a reference pathway through KEGG orthologs, so not all of it need apply to this organism.
Class: Cellular Processes > Cellular community - prokaryotes

Interactions and regulation (reference wiring, genes placed by orthology)
CH48_576 [glrK] activates CH48_574 [glrR] by phosphorylation.
CH48_574 [glrR] indirectly represses expression of CH48_3222 [fusK] and CH48_3223 [fusR].
luxS is linked to R-THMF (relation type not given).
R-THMF is linked to lsrR (relation type not given).
lsrR represses expression of ccmA, lsrB, CH48_1071 [lsrC], CH48_1072 [lsrD], CH48_1074 [lsrF], lsrG, lsrK and lsrR.
CH48_3222 [fusK] activates CH48_3223 [fusR] by phosphorylation.
esaI is linked to CH48_47 [expR] via N-(3-Oxohexanoyl)-L-homoserine lactone/N-(3-Oxooctanoyl)homoserine lactone.
CH48_47 [expR] induces expression of esaI, CH48_47 [expR] and pelY.
CH48_47 [expR] represses expression of CH48_47 [expR].
CH48_1734 [rpfF] is linked to CH48_1735 [gmr] via cis-2-Dodecenoic acid.
CH48_1397 [crp] induces expression of CH48_2046 [zur].

Genes
luxS (CH48_2549): S-ribosylhomocysteine lyase [K07173; EC 4.4.1.21]
hfq (CH48_1217): RNA chaperone Hfq [K03666]
trpE (CH48_3904): anthranilate synthase component I [K01657; EC 4.1.3.27]
trpG (CH48_3905): anthranilate synthase component II [K01658; EC 4.1.3.27]
CH48_2561: 3-deoxy-7-phosphoheptulonate synthase [K01626; EC 2.5.1.54]
CH48_3642: 3-deoxy-7-phosphoheptulonate synthase [K01626; EC 2.5.1.54]
CH48_2906: 3-deoxy-7-phosphoheptulonate synthase [K01626; EC 2.5.1.54]
CH48_576: HAMP domain protein [K07711; EC 2.7.13.3]
CH48_574: AAA domain family protein [K07715]
CH48_3286: flagellar transcriptional activator family protein [K02403]
flhC (CH48_3287): flagellar transcriptional regulator FlhC [K02402]
kdpE (CH48_2857): KDP operon transcriptional regulatory protein kdpE [K07667]
CH48_3222: histidine kinase family protein [K20263; EC 2.7.13.3]
CH48_3223: bacterial regulatory s, luxR family protein [K20264]
CH48_2225: glutamate decarboxylase [K01580; EC 4.1.1.15]
CH48_2226: amino acid permease family protein [K20265]
lsrB (CH48_1073): autoinducer 2-binding protein lsrB [K10555]
CH48_1071: branched-chain amino acid transport system / permease component family protein [K10556]
CH48_1072: branched-chain amino acid transport system / permease component family protein [K10557]
ccmA (CH48_1070): heme ABC exporter, ATP-binding protein CcmA [K10558]
lsrK (CH48_1068): autoinducer 2 kinase LsrK [K11216; EC 2.7.1.189]
lsrR (CH48_1069): transcriptional regulator lsrR [K11531]
CH48_1074: hypothetical protein [K08321; EC 2.3.1.245]
lsrG (CH48_1075): autoinducer 2-degrading protein lsrG [K11530; EC 5.3.1.32]
CH48_2522: periplasmic binding domain protein [K01999]
CH48_1927: receptor ligand binding region family protein [K01999]
livH (CH48_1928): high-affinity branched-chain amino acid transport system permease protein livH [K01997]
CH48_1929: branched-chain amino acid transport system / permease component family protein [K01998]
CH48_1930: ABC transporter family protein [K01995]
livF (CH48_1931): high-affinity branched-chain amino acid transport ATP-binding protein LivF [K01996]
esaI (CH48_48): acyl-homoserine-lactone synthase [K22956; EC 2.3.1.184]
CH48_47: bacterial regulatory s, luxR family protein [K19734]
pelY (CH48_1520): periplasmic pectate lyase [K01728; EC 4.2.2.2]
CH48_1734: enoyl-CoA hydratase/isomerase family protein [K13816]
CH48_1735: diguanylate cyclase domain protein [K14051; EC 3.1.4.52]
CH48_945: AMP-binding enzyme family protein [K01897; EC 6.2.1.3]
CH48_3546: AMP-binding enzyme family protein [K01897; EC 6.2.1.3]
CH48_1397: bacterial regulatory s, crp family protein [K10914]
CH48_2046: ferric uptake regulator family protein [K09823]
ribA (CH48_3890): GTP cyclohydrolase-2 [K01497; EC 3.5.4.25]
ribD (CH48_2677): riboflavin biosynthesis protein RibD [K11752; EC 3.5.4.26, 1.1.1.193]
CH48_1145: efflux transporter, outer membrane factor (OMF) lipo, NodT family protein [K18139]
CH48_3719: bacterial extracellular solute-binding s, 5 Middle family protein [K15580]
oppA3 (CH48_3928): periplasmic oligopeptide-binding protein [K15580]
oppA3 (CH48_3929): periplasmic oligopeptide-binding protein [K15580]
oppB (CH48_3927): oligopeptide transport system permease protein oppB [K15581]
oppC (CH48_3926): oligopeptide transport system permease protein oppC [K15582]
CH48_3925: hypothetical protein [K15583]
CH48_3924: hypothetical protein [K10823]
CH48_657: bacterial extracellular solute-binding s, 5 Middle family protein [K02035]
CH48_1106: bacterial extracellular solute-binding s, 5 Middle family protein [K02035]
CH48_656: binding--dependent transport system inner membrane component family protein [K02033]
CH48_1107: binding--dependent transport system inner membrane component family protein [K02033]
CH48_655: binding--dependent transport system inner membrane component family protein [K02034]
CH48_1108: binding--dependent transport system inner membrane component family protein [K02034]
CH48_1109: ABC transporter family protein [K02031]
CH48_654: ABC transporter family protein [K02031]
CH48_653: ABC transporter family protein [K02032]
CH48_1110: ABC transporter family protein [K02032]
yidC (CH48_1639): membrane protein insertase [K03217]
secE (CH48_1988): preprotein translocase, SecE subunit [K03073]
secG (CH48_1159): preprotein translocase, SecG subunit [K03075]
secY (CH48_1345): preprotein translocase, SecY subunit [K03076]
yajC (CH48_2670): preprotein translocase, YajC subunit [K03210]
secA (CH48_922): preprotein translocase, SecA subunit [K03070; EC 7.4.2.8]
ftsY (CH48_1920): signal recognition particle-docking protein FtsY [K03110]
secB (CH48_1763): protein-export chaperone SecB [K03071]
ffh (CH48_2553): signal recognition particle protein [K03106; EC 3.6.5.4]
